A KEGG organism pathway
Organism: Nitrospira defluvii (Prokaryotes > Bacteria > Nitrospirota > Nitrospira) (part 2 of 6)
Projected from a reference pathway through KEGG orthologs, so not all of it need apply to this organism.

Reaction sequence 12
4. 1-(2-Carboxyphenylamino)-1-deoxy-D-ribulose 5-phosphate <=> Indoleglycerol phosphate. 1-(2-Carboxyphenylamino)-1-deoxy-D-ribulose 5-phosphate <=> Indoleglycerol phosphate + CO2 + H2O (R03508, EC 4.1.1.48). Catalysed by indole-3-glycerol phosphate synthase: trpC (NIDE2043).
5. Indoleglycerol phosphate <=> L-Tryptophan. L-Serine + Indoleglycerol phosphate <=> L-Tryptophan + D-Glyceraldehyde 3-phosphate + H2O (R02722, EC 4.2.1.20). Catalysed by tryptophan synthase alpha chain: trpA (NIDE2047); tryptophan synthase beta chain: trpB (NIDE2046).

Reaction sequence 13
1. L-Aspartate <=> 4-Phospho-L-aspartate. Reaction R00480 (lysC), as in step 1 of reaction sequence 6.
2. 4-Phospho-L-aspartate <=> L-Aspartate 4-semialdehyde. Reaction R02291 (asd), as in step 2 of reaction sequence 6.
3. L-Aspartate 4-semialdehyde <=> L-Homoserine. L-Homoserine + NAD+ <=> L-Aspartate 4-semialdehyde + NADH + H+ (R01773, EC 1.1.1.3). Catalysed by homoserine dehydrogenase: hom (NIDE4114). Alternatively: L-Homoserine + NADP+ <=> L-Aspartate 4-semialdehyde + NADPH + H+ (R01775, EC 1.1.1.3). Catalysed by homoserine dehydrogenase: hom.
4. L-Homoserine <=> O-Phospho-L-homoserine. ATP + L-Homoserine <=> ADP + O-Phospho-L-homoserine (R01771, EC 2.7.1.39). Catalysed by phosphoserine / homoserine phosphotransferase: thrH (NIDE4070).
5. O-Phospho-L-homoserine <=> L-Threonine. O-Phospho-L-homoserine + H2O <=> L-Threonine + Orthophosphate (R01466, EC 4.2.3.1). Catalysed by threonine synthase: thrC1 (NIDE1819), thrC2 (NIDE4113).

Reaction sequence 14
1. Ammonia <=> L-Glutamine. ATP + L-Glutamate + Ammonia <=> ADP + Orthophosphate + L-Glutamine (R00253, EC 6.3.1.2). Catalysed by glutamine synthetase: glnA (NIDE1363).
2. L-Glutamine <=> Carbamoyl phosphate. 2 ATP + L-Glutamine + HCO3- + H2O <=> 2 ADP + Orthophosphate + L-Glutamate + Carbamoyl phosphate (R00575, EC 6.3.5.5). Catalysed by carbamoyl-phosphate synthase large subunit: carB (NIDE2545); carbamoyl-phosphate synthase small subunit: carA (NIDE2542).
3. Carbamoyl phosphate <=> L-Citrulline. Carbamoyl phosphate + L-Ornithine <=> Orthophosphate + L-Citrulline (R01398, EC 2.1.3.3). Catalysed by ornithine carbamoyltransferase: argF (NIDE0484).
4. L-Citrulline <=> N-(L-Arginino)succinate. ATP + L-Citrulline + L-Aspartate <=> AMP + Diphosphate + N-(L-Arginino)succinate (R01954, EC 6.3.4.5). Catalysed by argininosuccinate synthase: argG (NIDE0485).
5. N-(L-Arginino)succinate <=> L-Arginine. N-(L-Arginino)succinate <=> Fumarate + L-Arginine (R01086, EC 4.3.2.1). Catalysed by argininosuccinate lyase: argH (NIDE0486).
6. L-Arginine <=> CO2 + Ammonia. L-Arginine + 2 H2O <=> L-Ornithine + CO2 + 2 Ammonia (R13308, EC 3.5.3.27). Catalysed by arginine dihydrolase: NIDE0529.

Reaction sequence 15
1. L-Glutamate <=> N-Acetyl-L-glutamate. Acetyl-CoA + L-Glutamate <=> CoA + N-Acetyl-L-glutamate (R00259, EC 2.3.1.1). Catalysed by glutamate N-acetyltransferase / amino-acid N-acetyltransferase: argJ (NIDE2756).
2. N-Acetyl-L-glutamate <=> N-Acetyl-L-glutamate 5-phosphate. ATP + N-Acetyl-L-glutamate <=> ADP + N-Acetyl-L-glutamate 5-phosphate (R02649, EC 2.7.2.8). Catalysed by acetylglutamate kinase: argB (NIDE0299).
3. N-Acetyl-L-glutamate 5-phosphate <=> N-Acetyl-L-glutamate 5-semialdehyde. N-Acetyl-L-glutamate 5-semialdehyde + Orthophosphate + NADP+ <=> N-Acetyl-L-glutamate 5-phosphate + NADPH + H+ (R03443, EC 1.2.1.38). Catalysed by N-acetyl-gamma-glutamyl-phosphate reductase: argC (NIDE2755).
4. N-Acetyl-L-glutamate 5-semialdehyde <=> N-Acetylornithine. N-Acetylornithine + 2-Oxoglutarate <=> N-Acetyl-L-glutamate 5-semialdehyde + L-Glutamate (R02283, EC 2.6.1.11). Catalysed by acetylornithine/N-succinyldiaminopimelate aminotransferase: argD (NIDE0483).
5. N-Acetylornithine <=> L-Ornithine. N-Acetylornithine + L-Glutamate <=> L-Ornithine + N-Acetyl-L-glutamate (R02282, EC 2.3.1.35). Catalysed by glutamate N-acetyltransferase / amino-acid N-acetyltransferase: argJ.

Reaction sequence 16
1. IMP <=> Xanthosine 5'-phosphate. IMP + NAD+ + H2O <=> Xanthosine 5'-phosphate + NADH + H+ (R01130, EC 1.1.1.205). Catalysed by IMP dehydrogenase: guaB (NIDE1421).
2. Xanthosine 5'-phosphate <=> GMP. ATP + Xanthosine 5'-phosphate + Ammonia <=> AMP + Diphosphate + GMP (R01230, EC 6.3.5.2). Catalysed by GMP synthase (glutamine-hydrolysing): guaA (NIDE1422). Alternatively: ATP + Xanthosine 5'-phosphate + L-Glutamine + H2O <=> AMP + Diphosphate + GMP + L-Glutamate (R01231, EC 6.3.5.2). Catalysed by GMP synthase (glutamine-hydrolysing): guaA.
3. GMP <=> GDP. ATP + GMP <=> ADP + GDP (R00332, EC 2.7.4.8). Catalysed by guanylate kinase: gmk (NIDE2462).
4. GDP <=> GTP. ATP + GDP <=> ADP + GTP (R00330, EC 2.7.4.6). Catalysed by nucleoside-diphosphate kinase: ndk (NIDE2730).

Reaction sequence 17
1. UMP <=> UDP. ATP + UMP <=> ADP + UDP (R00158, EC 2.7.4.22). Catalysed by uridylate kinase: pyrH (NIDE2759).
2. UDP <=> UTP. ATP + UDP <=> ADP + UTP (R00156, EC 2.7.4.6). Catalysed by nucleoside-diphosphate kinase: ndk.
3. UTP <=> CTP. ATP + UTP + Ammonia <=> ADP + Orthophosphate + CTP (R00571, EC 6.3.4.2). Catalysed by CTP synthase: pyrG (NIDE2555). Alternatively: ATP + UTP + L-Glutamine + H2O <=> ADP + Orthophosphate + CTP + L-Glutamate (R00573, EC 6.3.4.2). Catalysed by CTP synthase: pyrG.
4. CTP <=> CDP. ATP + CDP <=> ADP + CTP (R00570, EC 2.7.4.6). Catalysed by nucleoside-diphosphate kinase: ndk.

Reaction sequence 18
1. L-Aspartate <=> Iminoaspartate. L-Aspartate + Oxygen <=> Iminoaspartate + Hydrogen peroxide (R00481, EC 1.4.3.16). Catalysed by L-aspartate oxidase: nadB (NIDE3739).
2. Iminoaspartate <=> Quinolinate. Quinolinate + 2 H2O + Orthophosphate <=> Iminoaspartate + Glycerone phosphate (R04292, EC 2.5.1.72). Catalysed by quinolinate synthase: nadA (NIDE1076).
3. Quinolinate <=> Nicotinate D-ribonucleotide. Nicotinate D-ribonucleotide + Diphosphate + CO2 <=> Quinolinate + 5-Phospho-alpha-D-ribose 1-diphosphate (R03348, EC 2.4.2.19). Catalysed by nicotinate-nucleotide pyrophosphorylase (carboxylating): nadC (NIDE1732).
4. Nicotinate D-ribonucleotide <=> Deamino-NAD+. ATP + Nicotinate D-ribonucleotide <=> Diphosphate + Deamino-NAD+ (R03005, EC 2.7.7.18). Catalysed by nicotinate-nucleotide adenylyltransferase: nadD (NIDE1098).
5. Deamino-NAD+ <=> NAD+. ATP + Deamino-NAD+ + L-Glutamine + H2O <=> AMP + Diphosphate + NAD+ + L-Glutamate (R00257, EC 6.3.5.1). Catalysed by NAD+ synthase (glutamine-hydrolysing): nadE (NIDE1358).

Reaction sequence 19
1. L-Valine <=> 3-Methyl-2-oxobutanoic acid. Reaction R01214 (ilvE, NIDE3737), as in step 5 of reaction sequence 3.
2. 3-Methyl-2-oxobutanoic acid <=> 2-Dehydropantoate. 5,10-Methylenetetrahydrofolate + 3-Methyl-2-oxobutanoic acid + H2O <=> Tetrahydrofolate + 2-Dehydropantoate (R01226, EC 2.1.2.11). Catalysed by 3-methyl-2-oxobutanoate hydroxymethyltransferase: panB (NIDE0812).
3. 2-Dehydropantoate <=> (R)-Pantoate. (R)-Pantoate + NADP+ <=> 2-Dehydropantoate + NADPH + H+ (R02472, EC 1.1.1.169). Catalysed by 2-dehydropantoate 2-reductase: NIDE1738.
4. New starting compound: L-Aspartate <=> beta-Alanine. L-Aspartate <=> beta-Alanine + CO2 (R00489, EC 4.1.1.11). Catalysed by aspartate 1-decarboxylase: panD (NIDE2919).
5. (R)-Pantoate + beta-Alanine <=> Pantothenate. ATP + (R)-Pantoate + beta-Alanine <=> AMP + Diphosphate + Pantothenate (R02473, EC 6.3.2.1). Catalysed by pantoate--beta-alanine ligase: panC (NIDE0501).

Reaction sequence 20
1. Pantothenate <=> D-4'-Phosphopantothenate. ATP + Pantothenate <=> ADP + D-4'-Phosphopantothenate (R03018, EC 2.7.1.33). Catalysed by type III pantothenate kinase: coaX (NIDE1730).
2. D-4'-Phosphopantothenate <=> (R)-4'-Phosphopantothenoyl-L-cysteine. CTP + D-4'-Phosphopantothenate + L-Cysteine <=> CMP + Diphosphate + (R)-4'-Phosphopantothenoyl-L-cysteine (R04231, EC 6.3.2.5). Catalysed by phosphopantothenoylcysteine decarboxylase / phosphopantothenate---cysteine ligase: coaBC (NIDE2464).
3. (R)-4'-Phosphopantothenoyl-L-cysteine <=> Pantetheine 4'-phosphate. (R)-4'-Phosphopantothenoyl-L-cysteine <=> Pantetheine 4'-phosphate + CO2 (R03269, EC 4.1.1.36). Catalysed by phosphopantothenoylcysteine decarboxylase / phosphopantothenate---cysteine ligase: coaBC.
4. Pantetheine 4'-phosphate <=> Dephospho-CoA. ATP + Pantetheine 4'-phosphate <=> Diphosphate + Dephospho-CoA (R03035, EC 2.7.7.3). Catalysed by pantetheine-phosphate adenylyltransferase: coaD (NIDE2566).
5. Dephospho-CoA <=> CoA. ATP + Dephospho-CoA <=> ADP + CoA (R00130, EC 2.7.1.24). Catalysed by dephospho-CoA kinase: coaE (NIDE1128).

Reaction sequence 21
1. GTP <=> (8S)-3',8-Cyclo-7,8-dihydroguanosine 5'-triphosphate. GTP + S-Adenosyl-L-methionine + Reduced acceptor <=> (8S)-3',8-Cyclo-7,8-dihydroguanosine 5'-triphosphate + 5'-Deoxyadenosine + L-Methionine + Acceptor (R09394, EC 4.1.99.22). Catalysed by GTP 3',8-cyclase: moaA (NIDE1574).
2. (8S)-3',8-Cyclo-7,8-dihydroguanosine 5'-triphosphate <=> Precursor Z. (8S)-3',8-Cyclo-7,8-dihydroguanosine 5'-triphosphate + H2O <=> Precursor Z + Diphosphate (R11372, EC 4.6.1.17). Catalysed by cyclic pyranopterin monophosphate synthase: moaC (NIDE1571).
3. Precursor Z <=> Molybdopterin. Precursor Z + 2 Thiocarboxy-[sulfur-carrier protein] <=> Molybdopterin + 2 Sulfur-carrier protein (R09395, EC 2.8.1.12). Catalysed by molybdopterin synthase catalytic subunit: moaE (NIDE1573).
4. Molybdopterin <=> Adenylated molybdopterin. ATP + Molybdopterin <=> Diphosphate + Adenylated molybdopterin (R09726, EC 2.7.7.75). Catalysed by molybdopterin adenylyltransferase: moaB (NIDE2773).
5. Adenylated molybdopterin <=> Molybdoenzyme molybdenum cofactor. Adenylated molybdopterin + Molybdate <=> Molybdoenzyme molybdenum cofactor + AMP + H2O (R09735, EC 2.10.1.1). Catalysed by molybdopterin molybdotransferase: NIDE3156, moeA (NIDE3341).

Reaction sequence 22 (genes listed for only part of it)
1. Glycine + NAD+ <=> ADP-5-ethyl-4-methylthiazole-2-carboxylate. NAD+ + Glycine + Hydrogen sulfide <=> Nicotinamide + ADP-5-ethyl-4-methylthiazole-2-carboxylate + 3 H2O (R12026, EC 2.4.2.59). Catalysed by sulfide-dependent adenosine diphosphate thiazole synthase: NIDE1062.
2. ADP-5-ethyl-4-methylthiazole-2-carboxylate <=> 2-(2-Carboxy-4-methylthiazol-5-yl)ethyl phosphate. Reaction R10711. No gene is listed for this step.
3. New starting compound: Aminoimidazole ribotide <=> 4-Amino-2-methyl-5-(phosphooxymethyl)pyrimidine. Aminoimidazole ribotide + S-Adenosyl-L-methionine <=> 4-Amino-2-methyl-5-(phosphooxymethyl)pyrimidine + 5'-Deoxyadenosine + L-Methionine + Formate + CO (R03472, EC 4.1.99.17). Catalysed by phosphomethylpyrimidine synthase: thiC (NIDE1063).
4. 4-Amino-2-methyl-5-(phosphooxymethyl)pyrimidine <=> 4-Amino-5-hydroxymethyl-2-methylpyrimidine diphosphate. ATP + 4-Amino-2-methyl-5-(phosphooxymethyl)pyrimidine <=> ADP + 4-Amino-5-hydroxymethyl-2-methylpyrimidine diphosphate (R04509, EC 2.7.4.7). Catalysed by hydroxymethylpyrimidine/phosphomethylpyrimidine kinase: thiD (NIDE1195).
5. 4-Amino-5-hydroxymethyl-2-methylpyrimidine diphosphate + 2-(2-Carboxy-4-methylthiazol-5-yl)ethyl phosphate <=> Thiamin monophosphate. 4-Amino-5-hydroxymethyl-2-methylpyrimidine diphosphate + 2-(2-Carboxy-4-methylthiazol-5-yl)ethyl phosphate <=> Thiamin monophosphate + Diphosphate + CO2 (R10712, EC 2.5.1.3). Catalysed by thiamine-phosphate pyrophosphorylase: thiE (NIDE2470), thiE2 (NIDE3059).
6. Thiamin monophosphate <=> Thiamin diphosphate. ATP + Thiamin monophosphate <=> ADP + Thiamin diphosphate (R00617, EC 2.7.4.16). Catalysed by thiamine-monophosphate kinase: thiL (NIDE3047).

Reaction sequence 23
1. IMP <=> N6-(1,2-Dicarboxyethyl)-AMP. GTP + IMP + L-Aspartate <=> GDP + Orthophosphate + N6-(1,2-Dicarboxyethyl)-AMP (R01135, EC 6.3.4.4). Catalysed by adenylosuccinate synthase: purA (NIDE3548).
2. N6-(1,2-Dicarboxyethyl)-AMP <=> AMP. N6-(1,2-Dicarboxyethyl)-AMP <=> Fumarate + AMP (R01083, EC 4.3.2.2). Catalysed by adenylosuccinate lyase: purB.
3. AMP <=> ADP. ATP + AMP <=> 2 ADP (R00127, EC 2.7.4.3). Catalysed by adenylate kinase: adk (NIDE1332).
4. ADP <=> ATP. ATP + NDP <=> ADP + Nucleoside triphosphate (R00331, EC 2.7.4.6). Catalysed by nucleoside-diphosphate kinase: ndk.

Reaction sequence 24
1. D-Ribulose 5-phosphate <=> D-Arabinose 5-phosphate. D-Arabinose 5-phosphate <=> D-Ribulose 5-phosphate (R01530, EC 5.3.1.13). Catalysed by arabinose-5-phosphate isomerase: kdsD (NIDE2557).
2. D-Arabinose 5-phosphate <=> 3-Deoxy-D-manno-octulosonate 8-phosphate. 3-Deoxy-D-manno-octulosonate 8-phosphate + Orthophosphate <=> Phosphoenolpyruvate + D-Arabinose 5-phosphate + H2O (R03254, EC 2.5.1.55). Catalysed by 2-dehydro-3-deoxyphosphooctonate aldolase (KDO 8-P synthase): kdsA (NIDE2556).
3. 3-Deoxy-D-manno-octulosonate 8-phosphate <=> 3-Deoxy-D-manno-octulosonate. 3-Deoxy-D-manno-octulosonate 8-phosphate + H2O <=> 3-Deoxy-D-manno-octulosonate + Orthophosphate (R03350, EC 3.1.3.45). Catalysed by 3-deoxy-D-manno-octulosonate 8-phosphate phosphatase (KDO 8-P phosphatase): kdsC (NIDE2985).
4. 3-Deoxy-D-manno-octulosonate <=> CMP-3-deoxy-D-manno-octulosonate. CTP + 3-Deoxy-D-manno-octulosonate <=> Diphosphate + CMP-3-deoxy-D-manno-octulosonate (R03351, EC 2.7.7.38). Catalysed by 3-deoxy-manno-octulosonate cytidylyltransferase (CMP-KDO synthetase): kdsB (NIDE2554).

Reaction sequence 25
1. Tetrahydrofolate <=> 5,10-Methylenetetrahydrofolate. 5,10-Methylenetetrahydrofolate + Glycine + H2O <=> Tetrahydrofolate + L-Serine (R00945, EC 2.1.2.1). Catalysed by glycine hydroxymethyltransferase: glyA (NIDE0168).
2. 5,10-Methylenetetrahydrofolate <=> 5,10-Methenyltetrahydrofolate. 5,10-Methylenetetrahydrofolate + NADP+ <=> 5,10-Methenyltetrahydrofolate + NADPH (R01220, EC 1.5.1.5). Catalysed by methylenetetrahydrofolate dehydrogenase (NADP+) / methenyltetrahydrofolate cyclohydrolase: folD (NIDE0810).
3. 5,10-Methenyltetrahydrofolate <=> 10-Formyltetrahydrofolate. 5,10-Methenyltetrahydrofolate + H2O <=> 10-Formyltetrahydrofolate + H+ (R01655, EC 3.5.4.9). Catalysed by methylenetetrahydrofolate dehydrogenase (NADP+) / methenyltetrahydrofolate cyclohydrolase: folD.
4. 10-Formyltetrahydrofolate <=> Tetrahydrofolate. Tetrahydrofolate + Formate + ATP <=> ADP + Orthophosphate + 10-Formyltetrahydrofolate (R00943, EC 6.3.4.3). Catalysed by formate--tetrahydrofolate ligase: fhs (NIDE3713).

Reaction sequence 26
1. Sulfate <=> Adenylyl sulfate. ATP + Sulfate <=> Diphosphate + Adenylyl sulfate (R00529, EC 2.7.7.4). Catalysed by bifunctional enzyme CysN/CysC: cysNC (NIDE0411); sulfate adenylyltransferase subunit 2: cysD (NIDE0410).
2. Adenylyl sulfate <=> 3'-Phosphoadenylyl sulfate. ATP + Adenylyl sulfate <=> ADP + 3'-Phosphoadenylyl sulfate (R00509, EC 2.7.1.25). Catalysed by adenylylsulfate kinase: cysC (NIDE3008), cysC2 (NIDE3769); bifunctional enzyme CysN/CysC: cysNC.
3. 3'-Phosphoadenylyl sulfate <=> Sulfite. Thioredoxin + 3'-Phosphoadenylyl sulfate <=> Thioredoxin disulfide + Sulfite + Adenosine 3',5'-bisphosphate (R02021, EC 1.8.4.8). Catalysed by phosphoadenosine phosphosulfate reductase: cysH (NIDE0408).
4. Sulfite <=> Hydrogen sulfide. Hydrogen sulfide + 6 Oxidized ferredoxin + 3 H2O <=> Sulfite + 6 Reduced ferredoxin + 6 H+ (R00859, EC 1.8.7.1). Catalysed by sulfite reductase (ferredoxin): NIDE0407.

Reaction sequence 27
1. Glycine + Lipoylprotein <=> [Protein]-S8-aminomethyldihydrolipoyllysine + CO2 (R03425, EC 1.4.4.2). Catalysed by glycine cleavage system P protein (glycine dehydrogenase): gcvP (NIDE0312).
2. [Protein]-S8-aminomethyldihydrolipoyllysine + Tetrahydrofolate <=> Dihydrolipoylprotein + 5,10-Methylenetetrahydrofolate + Ammonia (R04125, EC 2.1.2.10). Catalysed by glycine cleavage system T protein (aminomethyltransferase): gcvT (NIDE0320).
3. Dihydrolipoylprotein <=> Lipoylprotein. Dihydrolipoylprotein + NAD+ <=> Lipoylprotein + NADH + H+ (R03815, EC 1.8.1.4). Catalysed by dihydrolipoyl dehydrogenase: lpd (NIDE2727).
4. From the substrate of step 2: Glycine + Tetrahydrofolate <=> Ammonia + 5,10-Methylenetetrahydrofolate. Glycine + Tetrahydrofolate + NAD+ <=> 5,10-Methylenetetrahydrofolate + Ammonia + CO2 + NADH + H+ (R01221, EC 1.4.1.27). Catalysed by glycine cleavage system P protein (glycine dehydrogenase): gcvP; dihydrolipoyl dehydrogenase: lpd; glycine cleavage system T protein (aminomethyltransferase): gcvT; glycine cleavage system H protein: gcvH (NIDE2728).

Reaction sequence 28
1. 3-Methyl-2-oxobutanoic acid + Acetyl-CoA <=> alpha-Isopropylmalate. alpha-Isopropylmalate + CoA <=> Acetyl-CoA + 3-Methyl-2-oxobutanoic acid + H2O (R01213, EC 2.3.3.13). Catalysed by 2-isopropylmalate synthase: leuA (NIDE1002), NIDE4110.
2. alpha-Isopropylmalate => (2R,3S)-3-Isopropylmalate. alpha-Isopropylmalate <=> 2-Isopropylmaleate + H2O (R03968, EC 4.2.1.33). Catalysed by 3-isopropylmalate/(R)-2-methylmalate dehydratase large subunit: leuC (NIDE4347); 3-isopropylmalate/(R)-2-methylmalate dehydratase small subunit: leuD (NIDE4348). Then: (2R,3S)-3-Isopropylmalate <=> 2-Isopropylmaleate + H2O (R04001, EC 4.2.1.33). Catalysed by 3-isopropylmalate/(R)-2-methylmalate dehydratase large subunit: leuC; 3-isopropylmalate/(R)-2-methylmalate dehydratase small subunit: leuD.
3. (2R,3S)-3-Isopropylmalate <=> 4-Methyl-2-oxopentanoate. (2R,3S)-3-Isopropylmalate + NAD+ <=> (2S)-2-Isopropyl-3-oxosuccinate + NADH + H+ (R04426, EC 1.1.1.85). Catalysed by 3-isopropylmalate dehydrogenase: leuB (NIDE1005). Then: 4-Methyl-2-oxopentanoate + CO2 <=> (2S)-2-Isopropyl-3-oxosuccinate (R01652). Non-enzymatic.

Reaction sequence 29 (genes listed for only part of it)
1. Acetyl-CoA <=> Malonyl-CoA. ATP + Acetyl-CoA + HCO3- <=> ADP + Orthophosphate + Malonyl-CoA (R00742, EC 6.4.1.2). Catalysed by acetyl-CoA carboxylase, biotin carboxylase subunit: accC (NIDE2469); acetyl-CoA carboxylase carboxyl transferase subunit alpha: accA (NIDE2583); acetyl-CoA carboxylase carboxyl transferase subunit beta: accD (NIDE1577); acetyl-CoA carboxylase biotin carboxyl carrier protein: accB (NIDE2468).
2. Malonyl-CoA <=> Malonyl-[acyl-carrier protein]. Malonyl-CoA + Acyl-carrier protein <=> CoA + Malonyl-[acyl-carrier protein] (R01626, EC 2.3.1.39). Catalysed by [acyl-carrier-protein] S-malonyltransferase: fabD (NIDE0796).
3. From the substrate of step 1: Acetyl-CoA <=> Acetyl-[acyl-carrier protein]. Reaction R01624. No gene is listed for this step.
4. Acetyl-[acyl-carrier protein] + Malonyl-[acyl-carrier protein] <=> Acetoacetyl-[acp]. Reaction R04355 (NIDE1991, fabF, fabF2, fabF3), as in step 1 of reaction sequence 1.
- Alternative to steps 3-4: Acetyl-CoA + Malonyl-[acyl-carrier protein] <=> Acetoacetyl-[acp]. Acetyl-CoA + Malonyl-[acyl-carrier protein] <=> Acetoacetyl-[acp] + CoA + CO2 (R10707, EC 2.3.1.180). Catalysed by 3-oxoacyl-[acyl-carrier-protein] synthase III: fabH (NIDE0795), fabH (NIDE0854).

Reaction sequence 30
1. D-Glucose 1-phosphate <=> dTDP-glucose. dTTP + D-Glucose 1-phosphate <=> Diphosphate + dTDP-glucose (R02328, EC 2.7.7.24). Catalysed by glucose-1-phosphate thymidylyltransferase: rfbA (NIDE3016).
2. dTDP-glucose <=> dTDP-4-oxo-6-deoxy-D-glucose. dTDP-glucose <=> dTDP-4-oxo-6-deoxy-D-glucose + H2O (R06513, EC 4.2.1.46). Catalysed by dTDP-glucose 4,6-dehydratase: NIDE2870, rfbB (NIDE2891), rfbB (NIDE3015).
3. dTDP-4-oxo-6-deoxy-D-glucose <=> dTDP-4-dehydro-beta-L-rhamnose (R06514, EC 5.1.3.13). Catalysed by dTDP-4-dehydrorhamnose 3,5-epimerase: rfbC (NIDE4043).
4. dTDP-4-dehydro-beta-L-rhamnose <=> dTDP-L-rhamnose. dTDP-L-rhamnose + NADP+ <=> dTDP-4-dehydro-beta-L-rhamnose + NADPH + H+ (R02777, EC 1.1.1.133). Catalysed by dTDP-4-dehydrorhamnose reductase: rfbD (NIDE3014), NIDE4374.

Reaction sequence 31 (genes listed for only part of it)
1. D-Glucose 1-phosphate <=> UDP-glucose. UTP + D-Glucose 1-phosphate <=> Diphosphate + UDP-glucose (R00289, EC 2.7.7.9). Catalysed by UTP--glucose-1-phosphate uridylyltransferase: galU (NIDE3045).
2. UDP-glucose <=> Amylose. Reaction R00292. No gene is listed for this step.
3. From the substrate of step 1: D-Glucose 1-phosphate <=> ADP-glucose. ATP + D-Glucose 1-phosphate <=> Diphosphate + ADP-glucose (R00948, EC 2.7.7.27). Catalysed by glucose-1-phosphate adenylyltransferase: glgC (NIDE1796).
4. ADP-glucose <=> Amylose. ADP-glucose + Amylose <=> ADP + Amylose (R02421, EC 2.4.1.21). Catalysed by starch synthase: glgA (NIDE2906).
5. Amylose <=> Starch (R02110, EC 2.4.1.18). Catalysed by 1,4-alpha-glucan branching enzyme: glgB (NIDE3464), NIDE3768.

Reaction sequence 32
1. Octanoyl-[acp] <=> [Lipoyl-carrier protein E2]-N6-octanoyl-L-lysine. Octanoyl-[acp] + Lipoyl-carrier protein E2 <=> [Lipoyl-carrier protein E2]-N6-octanoyl-L-lysine + Acyl-carrier protein (R12427, EC 2.3.1.181). Catalysed by lipoyl(octanoyl) transferase: lipB (NIDE0441).
2. [Lipoyl-carrier protein E2]-N6-octanoyl-L-lysine <=> Enzyme N6-(dihydrolipoyl)lysine. [Lipoyl-carrier protein E2]-N6-octanoyl-L-lysine + [Fe-S] cluster scaffold protein carrying a [4Fe-4S]2+ cluster + 2 S-Adenosyl-L-methionine + 2 Reduced [2Fe-2S] ferredoxin + 8 H+ <=> Enzyme N6-(dihydrolipoyl)lysine + [Fe-S] cluster scaffold protein + 2 Hydrogen sulfide + 4 Fe2+ + 2 L-Methionine + 2 5'-Deoxyadenosine + 2 Oxidized [2Fe-2S] ferredoxin (R12423, EC 2.8.1.8). Catalysed by lipoyl synthase: lipA (NIDE3950).
3. From the substrate of step 1: Octanoyl-[acp] <=> [Glycine cleavage system H]-N6-octanoyl-L-lysine. Octanoyl-[acp] + Glycine cleavage system H <=> [Glycine cleavage system H]-N6-octanoyl-L-lysine + Acyl-carrier protein (R12428, EC 2.3.1.181). Catalysed by lipoyl(octanoyl) transferase: lipB.
4. [Glycine cleavage system H]-N6-octanoyl-L-lysine <=> Dihydrolipoylprotein. [Glycine cleavage system H]-N6-octanoyl-L-lysine + [Fe-S] cluster scaffold protein carrying a [4Fe-4S]2+ cluster + 2 S-Adenosyl-L-methionine + 2 Reduced [2Fe-2S] ferredoxin + 8 H+ <=> Dihydrolipoylprotein + [Fe-S] cluster scaffold protein + 2 Hydrogen sulfide + 4 Fe2+ + 2 L-Methionine + 2 5'-Deoxyadenosine + 2 Oxidized [2Fe-2S] ferredoxin (R12424, EC 2.8.1.8). Catalysed by lipoyl synthase: lipA.

Reaction sequence 33
1. L-Glutamate <=> L-Glutamyl 5-phosphate. ATP + L-Glutamate <=> ADP + L-Glutamyl 5-phosphate (R00239, EC 2.7.2.11). Catalysed by glutamate 5-kinase: proB (NIDE1099).
2. L-Glutamyl 5-phosphate <=> L-Glutamate 5-semialdehyde. L-Glutamate 5-semialdehyde + Orthophosphate + NADP+ <=> L-Glutamyl 5-phosphate + NADPH + H+ (R03313, EC 1.2.1.41). Catalysed by glutamate-5-semialdehyde dehydrogenase: proA (NIDE2209), proA (NIDE2819).
3. L-Glutamate 5-semialdehyde <=> (S)-1-Pyrroline-5-carboxylate. L-Glutamate 5-semialdehyde <=> (S)-1-Pyrroline-5-carboxylate + H2O (R03314). Non-enzymatic.
4. (S)-1-Pyrroline-5-carboxylate <=> L-Proline. L-Proline + NADP+ <=> (S)-1-Pyrroline-5-carboxylate + NADPH + H+ (R01251, EC 1.5.1.2). Catalysed by pyrroline-5-carboxylate reductase: proC (NIDE0770), proC (NIDE1654).

Reaction sequence 34
1. Pyruvate + Thiamin diphosphate => 2-(alpha-Hydroxyethyl)thiamine diphosphate. Pyruvate + Thiamin diphosphate <=> 2-(alpha-Hydroxyethyl)thiamine diphosphate + CO2 (R00014, EC 1.2.4.1, 2.2.1.6). Catalysed by pyruvate dehydrogenase E1 component subunit alpha: pdhA (NIDE3852), pdhA (NIDE3953); pyruvate dehydrogenase E1 component subunit beta: pdhB (NIDE3853), pdhB (NIDE3952); acetolactate synthase I/II/III large subunit: ilvI, NIDE2332; acetolactate synthase I/III small subunit: ilvH.
2. 2-(alpha-Hydroxyethyl)thiamine diphosphate + Enzyme N6-(lipoyl)lysine <=> [Dihydrolipoyllysine-residue acetyltransferase] S-acetyldihydrolipoyllysine + Thiamin diphosphate (R03270, EC 1.2.4.1). Catalysed by pyruvate dehydrogenase E1 component subunit alpha: pdhA; pyruvate dehydrogenase E1 component subunit beta: pdhB.
3. [Dihydrolipoyllysine-residue acetyltransferase] S-acetyldihydrolipoyllysine => Acetyl-CoA + Enzyme N6-(dihydrolipoyl)lysine. Acetyl-CoA + Enzyme N6-(dihydrolipoyl)lysine <=> CoA + [Dihydrolipoyllysine-residue acetyltransferase] S-acetyldihydrolipoyllysine (R02569, EC 2.3.1.12). Catalysed by pyruvate dehydrogenase E2 component (dihydrolipoyllysine-residue acetyltransferase): NIDE3854, pdhC (NIDE3951).
- Alternative to steps 1-3: Pyruvate <=> Acetyl-CoA. Pyruvate + CoA + NAD+ <=> Acetyl-CoA + CO2 + NADH + H+ (R00209, EC 1.2.1.104). Catalysed by pyruvate dehydrogenase E1 component subunit alpha: pdhA; pyruvate dehydrogenase E1 component subunit beta: pdhB; dihydrolipoyl dehydrogenase: lpd; pyruvate dehydrogenase E2 component (dihydrolipoyllysine-residue acetyltransferase): NIDE3854, pdhC. Alternatively: 2 Reduced ferredoxin + Acetyl-CoA + CO2 + 2 H+ <=> 2 Oxidized ferredoxin + Pyruvate + CoA (R01196, EC 1.2.7.1). Catalysed by pyruvate ferredoxin oxidoreductase alpha subunit: forA (NIDE0827), porA (NIDE0971), vorA (NIDE3874); pyruvate ferredoxin oxidoreductase beta subunit: forB (NIDE0823), porB (NIDE0970), porB2-C (NIDE1464), forB2 (NIDE1465), vorB (NIDE3873); pyruvate ferredoxin oxidoreductase delta subunit: porE (NIDE0968); pyruvate ferredoxin oxidoreductase gamma subunit: forC (NIDE0824), porC (NIDE0969), vorCD (NIDE3875).
4. Enzyme N6-(dihydrolipoyl)lysine <=> Enzyme N6-(lipoyl)lysine. Enzyme N6-(dihydrolipoyl)lysine + NAD+ <=> Enzyme N6-(lipoyl)lysine + NADH + H+ (R07618, EC 1.8.1.4). Catalysed by dihydrolipoyl dehydrogenase: lpd.

Reaction sequence 35
1. Phosphatidylethanolamine <=> Phosphatidyl-N-methylethanolamine. S-Adenosyl-L-methionine + Phosphatidylethanolamine <=> S-Adenosyl-L-homocysteine + Phosphatidyl-N-methylethanolamine (R02056, EC 2.1.1.17). Catalysed by phosphatidylethanolamine/phosphatidyl-N-methylethanolamine N-methyltransferase: pmtA (NIDE0511).
2. Phosphatidyl-N-methylethanolamine <=> Phosphatidyl-N-dimethylethanolamine. S-Adenosyl-L-methionine + Phosphatidyl-N-methylethanolamine <=> S-Adenosyl-L-homocysteine + Phosphatidyl-N-dimethylethanolamine (R03424, EC 2.1.1.71). Catalysed by phosphatidylethanolamine/phosphatidyl-N-methylethanolamine N-methyltransferase: pmtA.
3. Phosphatidyl-N-dimethylethanolamine <=> Phosphatidylcholine. S-Adenosyl-L-methionine + Phosphatidyl-N-dimethylethanolamine <=> S-Adenosyl-L-homocysteine + Phosphatidylcholine (R01320, EC 2.1.1.71). Catalysed by phosphatidylethanolamine/phosphatidyl-N-methylethanolamine N-methyltransferase: pmtA.

Reaction sequence 36
1. Phosphatidate <=> CDP-diacylglycerol. CTP + Phosphatidate <=> Diphosphate + CDP-diacylglycerol (R01799, EC 2.7.7.41). Catalysed by phosphatidate cytidylyltransferase: cdsA (NIDE1512).
2. CDP-diacylglycerol <=> Phosphatidylserine. CDP-diacylglycerol + L-Serine <=> CMP + Phosphatidylserine (R01800, EC 2.7.8.8). Catalysed by CDP-diacylglycerol---serine O-phosphatidyltransferase: pssA (NIDE1001), pssA (NIDE2611).
3. Phosphatidylserine <=> Phosphatidylethanolamine. Phosphatidylserine <=> Phosphatidylethanolamine + CO2 (R02055, EC 4.1.1.65). Catalysed by phosphatidylserine decarboxylase: psd (NIDE1000).

Reaction sequence 37
1. D-Fructose 6-phosphate <=> D-Mannose 6-phosphate. D-Mannose 6-phosphate <=> D-Fructose 6-phosphate (R00772, EC 5.3.1.8). Catalysed by mannose-1-phosphate guanylyltransferase / mannose-6-phosphate isomerase: manC_pmi (NIDE2984).
2. D-Mannose 6-phosphate <=> D-Mannose 1-phosphate (R01818, EC 5.4.2.8). Catalysed by phosphomannomutase / phosphoglucomutase: manB_pgm (NIDE2983).
3. D-Mannose 1-phosphate <=> GDP-mannose. GTP + D-Mannose 1-phosphate <=> Diphosphate + GDP-mannose (R00885, EC 2.7.7.13). Catalysed by mannose-1-phosphate guanylyltransferase: NIDE3388; mannose-1-phosphate guanylyltransferase: NIDE3821; mannose-1-phosphate guanylyltransferase / mannose-6-phosphate isomerase: manC_pmi.

Reaction sequence 38
1. L-Serine <=> O-Acetyl-L-serine. L-Serine + Acetyl-CoA <=> O-Acetyl-L-serine + CoA (R00586, EC 2.3.1.30). Catalysed by serine O-acetyltransferase: NIDE2398, cysE (NIDE2975), NIDE3328.
2. O-Acetyl-L-serine + Hydrogen sulfide <=> L-Cysteine. O-Acetyl-L-serine + Hydrogen sulfide <=> L-Cysteine + Acetate (R00897, EC 2.5.1.47). Catalysed by cysteine synthase: cysK (NIDE1821).

Reaction sequence 39
1. L-Proline <=> (S)-1-Pyrroline-5-carboxylate. L-Proline + Quinone <=> (S)-1-Pyrroline-5-carboxylate + Hydroquinone (R01253, EC 1.5.5.2). Catalysed by RHH-type transcriptional regulator, proline utilization regulon repressor / proline dehydrogenase / delta 1-pyrroline-5-carboxylate dehydrogenase: putA (NIDE2475).
2. (S)-1-Pyrroline-5-carboxylate <=> L-Glutamate 5-semialdehyde. L-Glutamate 5-semialdehyde <=> (S)-1-Pyrroline-5-carboxylate + H2O (R03314). Non-enzymatic.
3. L-Glutamate 5-semialdehyde <=> L-Glutamate. L-Glutamate 5-semialdehyde + NADP+ + H2O <=> L-Glutamate + NADPH + H+ (R13148, EC 1.2.1.88). Catalysed by RHH-type transcriptional regulator, proline utilization regulon repressor / proline dehydrogenase / delta 1-pyrroline-5-carboxylate dehydrogenase: putA.

Reaction sequence 40
1. GDP-mannose <=> GDP-4-dehydro-6-deoxy-D-mannose. GDP-mannose <=> GDP-4-dehydro-6-deoxy-D-mannose + H2O (R00888, EC 4.2.1.47). Catalysed by GDPmannose 4,6-dehydratase: gmd (NIDE3012).
2. GDP-4-dehydro-6-deoxy-D-mannose <=> GDP-L-fucose. GDP-L-fucose + NADP+ <=> GDP-4-dehydro-6-deoxy-D-mannose + NADPH + H+ (R05692, EC 1.1.1.271). Catalysed by GDP-L-fucose synthase: fcl (NIDE3011).

Reaction sequence 41
1. UDP-glucose <=> UDP-glucuronate. UDP-glucose + H2O + 2 NAD+ <=> UDP-glucuronate + 2 NADH + 2 H+ (R00286, EC 1.1.1.22). Catalysed by UDPglucose 6-dehydrogenase: udg (NIDE2887), udg (NIDE4145).
2. UDP-glucuronate <=> UDP-D-galacturonate (R01385, EC 5.1.3.6). Catalysed by UDP-glucuronate 4-epimerase: lpsL (NIDE4172).

Reaction sequence 42 (genes listed for only part of it)
1. Uroporphyrinogen III <=> Precorrin 2. 2 S-Adenosyl-L-methionine + Uroporphyrinogen III <=> 2 S-Adenosyl-L-homocysteine + Precorrin 2 (R03194, EC 2.1.1.107). Catalysed by uroporphyrinogen III methyltransferase / synthase: cobA_hemD (NIDE2103), hemD (NIDE2743).
2. Precorrin 2 <=> Sirohydrochlorin. Precorrin 2 + NAD+ <=> Sirohydrochlorin + NADH + H+ (R03947, EC 1.3.1.76). Catalysed by precorrin-2 dehydrogenase: NIDE2764.
3. Sirohydrochlorin <=> Cobalt-sirohydrochlorin. Sirohydrochlorin + Cobalt ion <=> Cobalt-sirohydrochlorin + 2 H+ (R05807, EC 4.99.1.3). Catalysed by sirohydrochlorin cobaltochelatase: NIDE0206, cbiX (NIDE2091).
4. Cobalt-sirohydrochlorin <=> Cobalt-factor III. Cobalt-sirohydrochlorin + S-Adenosyl-L-methionine <=> Cobalt-factor III + S-Adenosyl-L-homocysteine (R05808, EC 2.1.1.151). Catalysed by precorrin-2/cobalt-factor-2 C20-methyltransferase: cobI (NIDE2098).
5. Cobalt-factor III <=> Cobalt-precorrin 4. S-Adenosyl-L-methionine + Cobalt-factor III + Reduced acceptor <=> S-Adenosyl-L-homocysteine + Cobalt-precorrin 4 + Acceptor (R11580, EC 2.1.1.272). Catalysed by precorrin-3B C17-methyltransferase / cobalt-factor III methyltransferase: cobJ (NIDE2100).
6. Cobalt-precorrin 4 <=> Cobalt-precorrin 5A. Cobalt-precorrin 4 + S-Adenosyl-L-methionine <=> Cobalt-precorrin 5A + S-Adenosyl-L-homocysteine (R05810, EC 2.1.1.271). Catalysed by precorrin-4/cobalt-precorrin-4 C11-methyltransferase: cobM (NIDE2102).
7. Cobalt-precorrin 5A <=> Cobalt-precorrin 5B. Cobalt-precorrin 5A + H2O <=> Cobalt-precorrin 5B + Acetaldehyde (R07772, EC 3.7.1.12). Catalysed by cobalt-precorrin 5A hydrolase: cbiG (NIDE2099).
8. Cobalt-precorrin 5B <=> Cobalt-precorrin 6. Cobalt-precorrin 5B + S-Adenosyl-L-methionine <=> Cobalt-precorrin 6 + S-Adenosyl-L-homocysteine (R07773, EC 2.1.1.195). Catalysed by cobalt-precorrin-5B (C1)-methyltransferase: cbiD (NIDE2095).
9. Cobalt-precorrin 6 <=> Cobalt-dihydro-precorrin 6. Reaction R05812. No gene is listed for this step.

Name of this pathway: Metabolic pathways - Nitrospira defluvii
KEGG pathway nde01100
